Cardiolipin Biosynthesis CL(a-13:0/i-17:0/18:2(9Z,11Z)/a-15:0) (SMP0046870, PW047776)

Organism: Homo sapiens
Category: Disease

Summary:
Cardiolipin (CL) is an important component of the inner mitochondrial membrane where it constitutes about 20% of the total lipid composition. It is essential for the optimal function of numerous enzymes that are involved in mitochondrial energy metabolism. (Wikipedia) Cardiolipin biosynthesis occurs mainly in the mitochondria, but there also exists an alternative synthesis route for CDP-diacylglycerol that takes place in the endoplasmic reticulum. This second route may supplement this pathway. All membrane-localized enzymes are coloured dark green in the image. First, dihydroxyacetone phosphate (or glycerone phosphate) from glycolysis is used by the cytosolic enzyme glycerol-3-phosphate dehydrogenase [NAD(+)] to synthesize sn-glycerol 3-phosphate. Second, the mitochondrial outer membrane enzyme glycerol-3-phosphate acyltransferase esterifies an acyl-group to the sn-1 position of sn-glycerol 3-phosphate to form 1-acyl-sn-glycerol 3-phosphate (lysophosphatidic acid or LPA). Third, the enzyme 1-acyl-sn-glycerol-3-phosphate acyltransferase converts LPA into phosphatidic acid (PA or 1,2-diacyl-sn-glycerol 3-phosphate) by esterifying an acyl-group to the sn-2 position of the glycerol backbone. PA is then transferred to the inner mitochondrial membrane to continue cardiolipin synthesis. Fourth, magnesium-dependent phosphatidate cytidylyltransferase catalyzes the conversion of PA into CDP-diacylglycerol. Fifth, CDP-diacylglycerol--glycerol-3-phosphate 3-phosphatidyltransferase synthesizes phosphatidylglycerophosphate (PGP). Sixth, phosphatidylglycerophosphatase and protein-tyrosine phosphatase dephosphorylates PGP to form phosphatidylglycerol (PG). Last, cardiolipin synthase catalyzes the synthesis of cardiolipin by transferring a phosphatidyl group from a second CDP-diacylglycerol to PG. It requires a divalent metal cation cofactor. Newly synthesized cardiolipins undergo remodeling, a process carried out by the enzyme tafazzin. A mutated tafazzin gene disrupts this post-synthetic remodeling and causes Barth syndrome (BTHS), an X-linked human disease (PMID: 16973164). BTHS patients seem to lack acyl specificity and consequently, many potential cardiolipin species can exist (PMID: 16226238).

Reactions:
1. NADH + Dihydroxyacetone phosphate + Hydrogen Ion => NAD + Glycerol 3-phosphate; catalyst: Glycerol-3-phosphate dehydrogenase [NAD(+)], cytoplasmic (GPD1)
2. Anteisotridecanoyl-CoA + Glycerol 3-phosphate => Coenzyme A + LPA(a-13:0/0:0); catalyst: Glycerol-3-phosphate acyltransferase 1, mitochondrial (GPAM)
3. Isoheptadecanoyl-CoA + LPA(a-13:0/0:0) => Coenzyme A + PA(a-13:0/i-17:0); catalyst: 1-acyl-sn-glycerol-3-phosphate acyltransferase epsilon (AGPAT5)
4. Cytidine triphosphate + PA(a-13:0/i-17:0) => CDP-DG(a-13:0/i-17:0) + Pyrophosphate; catalyst: Phosphatidate cytidylyltransferase 2 (CDS2); EC 2.7.7.41
5. CDP-DG(a-13:0/i-17:0) + Glycerol 3-phosphate => Cytidine monophosphate + PGP(a-13:0/i-17:0); catalyst: CDP-diacylglycerol--glycerol-3-phosphate 3-phosphatidyltransferase, mitochondrial (PGS1); EC 2.7.8.5
6. Water + PGP(a-13:0/i-17:0) => Phosphate + PG(a-13:0/i-17:0); catalyst: Phosphatidylglycerophosphatase and protein-tyrosine phosphatase 1 (PTPMT1)
7. CDP-DG(18:2(9Z,11Z)/a-15:0) + PG(a-13:0/i-17:0) => Cytidine monophosphate + CL(a-13:0/i-17:0/18:2(9Z,11Z)/a-15:0); catalyst: Cardiolipin synthase (CRLS1)

Linked pathways:
Glycolysis via Dihydroxyacetone phosphate

Proteins:
Phosphatidate cytidylyltransferase 2 (CDS2, O95674); Cardiolipin synthase (CRLS1, Q9UJA2); CDP-diacylglycerol--glycerol-3-phosphate 3-phosphatidyltransferase, mitochondrial (PGS1, Q32NB8); Glycerol-3-phosphate acyltransferase 1, mitochondrial (GPAM, Q9HCL2); Glycerol-3-phosphate dehydrogenase [NAD(+)], cytoplasmic (GPD1, P21695); Phosphatidylglycerophosphatase and protein-tyrosine phosphatase 1 (PTPMT1, Q8WUK0); 1-acyl-sn-glycerol-3-phosphate acyltransferase epsilon (AGPAT5, Q9NUQ2)

Metabolites:
Anteisotridecanoyl-CoA; CDP-DG(18:2(9Z,11Z)/a-15:0); CDP-DG(a-13:0/i-17:0); CL(a-13:0/i-17:0/18:2(9Z,11Z)/a-15:0); Coenzyme A; Cytidine monophosphate; Cytidine triphosphate; Dihydroxyacetone phosphate; Glycerol 3-phosphate; Hydrogen Ion; Isoheptadecanoyl-CoA; LPA(a-13:0/0:0); NAD; NADH; PA(a-13:0/i-17:0); PG(a-13:0/i-17:0); PGP(a-13:0/i-17:0); Phosphate; Pyrophosphate; Water

References:
PMID 16678169, PMID 21173190, PMID 22409430, PMID 18238778, PMID 16460752, PMID 24549054, PMID 7772607, PMID 14702039, PMID 17974005